Pathway: Homologous recombination - Pectobacterium parmentieri SCC3193
KEGG pathway pec03440
Organism: Pectobacterium parmentieri SCC3193 (Prokaryotes > Bacteria > Enterobacteria > Pectobacterium)
Derived from the reference map by orthology, which does not show that the pathway is active here.
Class: Genetic Information Processing > Replication and repair

## Genes
* W5S_0770: Single-stranded-DNA-specific exonuclease RecJ [K07462; EC 3.1.-.-]
* W5S_3542: Single-stranded DNA-binding protein [K03111]
* W5S_3802: Single-stranded DNA-binding protein [K03111]
* W5S_1529: Hypothetical protein [K03111]
* W5S_4571: Single-stranded DNA-binding protein [K03111]
* W5S_0003: DNA replication and repair protein recF [K03629]
* W5S_1116: DNA repair protein RecO [K03584]
* W5S_3230: Recombination protein RecR [K06187]
* W5S_1006: Protein recA [K03553]
* W5S_4699: DNA polymerase I [K02335; EC 2.7.7.7]
* W5S_2048: Holliday junction ATP-dependent DNA helicase ruvA [K03550]
* W5S_2049: Holliday junction ATP-dependent DNA helicase ruvB [K03551; EC 5.6.2.4]
* W5S_2047: Crossover junction endodeoxyribonuclease ruvC [K01159; EC 3.1.21.10]
* W5S_4678: ATP-dependent DNA helicase RecG [K03655; EC 5.6.2.4]
* W5S_3391: Exodeoxyribonuclease V, beta subunit [K03582; EC 3.1.11.5]
* W5S_3393: Exodeoxyribonuclease V, gamma subunit [K03583; EC 3.1.11.5]
* W5S_3390: Exodeoxyribonuclease V, alpha subunit [K03581; EC 3.1.11.5]
* W5S_3344: DNA polymerase III, alpha subunit [K02337; EC 2.7.7.7]
* W5S_0002: DNA polymerase III, beta subunit [K02338; EC 2.7.7.7]
* W5S_3232: DNA polymerase III/DNA elongation factor III, tau and gamma subunits [K02343; EC 2.7.7.7]
* W5S_3144: DNA polymerase III, delta subunit [K02340; EC 2.7.7.7]
* W5S_2781: DNA polymerase III, delta prime subunit [K02341; EC 2.7.7.7]
* W5S_1048: DNA polymerase III, epsilon subunit [K02342; EC 2.7.7.7]
* W5S_2067: DNA polymerase III, theta subunit [K02345; EC 2.7.7.7]
* W5S_0454: DNA polymerase III, chi subunit [K02339; EC 2.7.7.7]
* W5S_0732: DNA polymerase III, psi subunit [K02344; EC 2.7.7.7]
* W5S_0186: Primosomal protein N' [K04066; EC 5.6.2.4]
* W5S_3728: Primosomal replication protein n [K02686]
* W5S_3235: Primosomal replication protein N'' [K04067]
